The Consensus Genome-Scale Metabolic Model of Yeast (hongzhonglu/digital_cell_course): Cysteine and methionine metabolism
Organism: Saccharomyces cerevisiae S288C
20 reactions and 22 genes.

1. 5'-methylthioadenosine phosphorylase, EC 2.4.2.28
   5'-S-methyl-5'-thioadenosine + phosphate -> adenine + S-methyl-5-thio-alpha-D-ribose 1-phosphate  (cytoplasm)
   Genes: MEU1
   Evidence: PMID 14506228

2. 5-methylthioribose-1-phosphate isomerase
   S-methyl-5-thio-alpha-D-ribose 1-phosphate <-> S-methyl-5-thio-D-ribulose 1-phosphate  (cytoplasm)
   Genes: MRI1
   Evidence: PMID 14506228

3. 5-methylthio-5-deoxy-D-ribulose 1-phosphate dehydratase
   S-methyl-5-thio-D-ribulose 1-phosphate -> 5-(methylsulfanyl)-2,3-dioxopentyl phosphate + H2O  (cytoplasm)
   Genes: MDE1
   Evidence: PMID 14506228
   Note: MetaNetX ID curated (PR #220)

4. 2,3-diketo-5-methylthio-1-phosphopentane degradation reaction, EC 1.13.11.54, 3.1.3.77
   5-(methylsulfanyl)-2,3-dioxopentyl phosphate + 3 H2O -> 4-methylthio-2-oxobutanoate + formate + 6 H+ + phosphate  (cytoplasm)
   Genes: UTR4 and ADI1
   Evidence: PMID 14506228

5. 2-keto-4-methylthiobutyrate transamination
   4-methylthio-2-oxobutanoate + L-glutamate -> 2-oxoglutarate + L-methionine  (cytoplasm)
   Genes: BAT1 or BAT2 or ARO8 or ARO9
   Evidence: PMID 14506228

6. 2-aminobutanoate:2-oxoglutarate aminotransferase, EC 2.6.1.42
   2-oxobutanoate + L-glutamate <-> 2-oxoglutarate + 2-aminobutanoate  (cytoplasm)
   Note: added after the Biolog update (PR #149); 2-aminobutanoate_N Source

7. methionine adenosyltransferase, EC 2.5.1.6
   ATP + H2O + L-methionine -> diphosphate + phosphate + S-adenosyl-L-methionine  (cytoplasm)
   Genes: SAM2 or SAM1
   Evidence: PMID 194884

8. homocysteine S-methyltransferase, EC 2.1.1.10
   L-homocysteine + S-adenosyl-L-methionine -> H+ + L-methionine + S-adenosyl-L-homocysteine  (cytoplasm)
   Genes: MHT1 or SAM4
   Evidence: PMID 11013242

9. N-Acyl-Aliphatic-L-Amino Acid Amidohydrolase, EC 3.5.1.14
   H2O + N(alpha)-acetyl-L-methionine <-> acetate + L-methionine  (cytoplasm)
   Note: added after the Biolog update (PR #149); N(alpha)-acetyl-L-methionine_S Source

10. adenosylhomocysteinase, EC 3.3.1.1
   H2O + S-adenosyl-L-homocysteine -> adenosine + L-homocysteine  (cytoplasm)
   Genes: SAH1
   Evidence: PMID 15556636

11. methionine synthase, EC 2.1.1.14
   5-methyltetrahydrofolate + L-homocysteine -> L-methionine + THF  (cytoplasm)
   Genes: MET6
   Evidence: PMID 16083849
   Note: model.S(601,584) curated (PR #222)

12. O4-succinyl-L-homoserine:hydrogen sulfide S-(3-amino-3-carboxypropyl)transferase; O-succinyl-L-homoserine succinate-lyase (adding hydrogen sulfide), EC 2.5.1.-, 2.5.1.48
   hydrogen sulfide + O-succinyl-L-homoserine <-> L-homocysteine + succinate  (cytoplasm)
   Genes: STR2 or HSU1 or YML082W
   Note: added after the Biolog update (PR #149); rhea:27826;L-methionine_N Source

13. O-succinylhomoserine lyase (L-cysteine), EC 4.4.1.1
   L-cysteine + O-succinyl-L-homoserine <-> H+ + L-cystathionine + succinate  (cytoplasm)
   Genes: HSU1 or YML082W or CYS3
   Evidence: PMID 8511969

14. cystathionine g-lyase, EC 4.4.1.1
   H2O + L-cystathionine -> 2-oxobutanoate + ammonium + L-cysteine  (cytoplasm)
   Genes: CYS3
   Evidence: PMID 1577698

15. cystathionine gamma-synthase, EC 2.5.1.48
   L-cysteine + O-acetyl-L-homoserine -> acetate + H+ + L-cystathionine  (cytoplasm)
   Genes: STR2
   Evidence: PMID 10821189

16. Amino-Acid N-Acetyltransferase
   CoA + H+ + N-acetyl-L-cysteine <-> acetyl-CoA + L-cysteine  (cytoplasm)
   Note: added after the Biolog update (PR #149); bigg:RE2223M;N-acetyl-L-cysteine_S Source

17. homoserine O-trans-acetylase, EC 2.3.1.31
   acetyl-CoA + L-homoserine -> CoA + O-acetyl-L-homoserine  (cytoplasm)
   Genes: MET2
   Evidence: PMID 16232856

18. Iron sulfur cluster assembly protein 2, mitochondrial (Iron sulfur cluster scaffold protein 2)
   S-sulfanyl-[L-cysteine desulfurase] + [disordered-form [Fe-S] cluster scaffold protein] -> S-sulfanyl-[cysteine desulfurase]-[disordered-form scaffold protein] complex  (mitochondrion)
   Genes: ISU2 or ISU1
   Note: added after new annotation (PR #142)

19. 3-Sulfino-L-alanine 4-carboxy-lyase, EC 3.13.1.-
   H2O + 3-sulfino-L-alanine -> H+ + L-alanine + sulphite  (cytoplasm)
   Note: added after the Biolog update (PR #149); rhea:28278;3-sulfino-L-alanine_S Source | model.S(601,3735) curated (PR #222)

20. L-cysteate bisulfite-lyase (deaminating), EC 4.4.1.25
   H2O + L-cysteate -> ammonium + H+ + pyruvate + sulphite  (cytoplasm)
   Note: added after the Biolog update (PR #149); rhea:13441;L-cysteate_S Source | model.S(601,3772) curated (PR #222)

Genes: UTR4, ADI1, BAT1, BAT2, ARO8, ARO9, MEU1, MDE1, MRI1, SAH1, CYS3, STR2, MHT1, SAM4, MET2, SAM2, SAM1, MET6, HSU1, YML082W, ISU2, ISU1